Cofactor biosynthesis: Riboflavin biosynthesis in Synechococcus elongatus PCC 7942 = FACHB-805
Subsystem of Model_iJB785 (Doeme/ISB18), a genome-scale metabolic model of Synechococcus elongatus PCC 7942 = FACHB-805. It holds 11 reactions and 9 genes.

1. 3,4-Dihydroxy-2-butanone-4-phosphate synthase (DB4PS), EC 4.1.99.12
   D-Ribulose 5-phosphate → 3,4-Dihydroxy-2-butanone 4-phosphate + H+ + Formate  (cytosol)
   Genes: Synpcc7942_1432

2. Riboflavin synthase (RBFSa), EC 2.5.1.78, 2.5.1.9
   3,4-Dihydroxy-2-butanone 4-phosphate + 5-Amino-6-(1-D-ribitylamino)uracil → Orthophosphate + 2 H2O + 6,7-Dimethyl-8-(1-D-ribityl)lumazine  (cytosol)
   Genes: Synpcc7942_2244

3. Riboflavin synthase (RBFSb), EC 2.5.1.9
   2 6,7-Dimethyl-8-(1-D-ribityl)lumazine → H+ + Riboflavin + 5-Amino-6-(1-D-ribitylamino)uracil  (cytosol)
   Genes: Synpcc7942_1624

4. Pyrimidine phosphatase (PMDPHT), EC 3.1.3.-, 3.1.3.104
   5-Amino-6-(5'-phosphoribitylamino)uracil + H2O ⇌ Orthophosphate + 5-Amino-6-(1-D-ribitylamino)uracil  (cytosol)
   Genes: Synpcc7942_1005

5. Riboflavin kinase (RBFK), EC 2.7.1.26
   Riboflavin + ATP → FMN + ADP + H+  (cytosol)
   Genes: Synpcc7942_0492

6. ATP:FMN adenylyltransferase (AFAT), EC 2.7.7.2
   FMN + 2 H+ + ATP → FAD + Diphosphate  (cytosol)
   Genes: Synpcc7942_0492

7. FMN reductase NADPH dependent (FMNRy)
   FMN + 2 H+ + NADPH → Reduced FMN + NADP+  (cytosol)
   Genes: Synpcc7942_0543

8. 5,6-dimethylbenzimidazole synthase (DMBZIDS2)
   Oxygen + NADH + H+ + Reduced FMN → H2O + Dialurate + NAD+ + D-Erythrose 4-phosphate + Dimethylbenzimidazole  (cytosol)
   Genes: Synpcc7942_2008 or Synpcc7942_1659

9. GTP cyclohydrolase II (GTPCII)
   GTP + 3 H2O → 2 H+ + Diphosphate + 2,5-Diamino-6-(5'-phosphoribosylamino)-4-pyrimidineone + Formate  (cytosol)
   Genes: Synpcc7942_1432

10. Diaminohydroxyphosphoribosylaminopyrimidine deaminase (DHPPDA)
   H2O + H+ + 2,5-Diamino-6-(5'-phosphoribosylamino)-4-pyrimidineone → 5-Amino-6-(5'-phosphoribosylamino)uracil + ammonium ion  (cytosol)
   Genes: Synpcc7942_0203

11. 5-amino-6-(5-phosphoribosylamino)uracil reductase (APRAUR), EC 1.1.1.193
   5-Amino-6-(5'-phosphoribosylamino)uracil + H+ + NADPH → 5-Amino-6-(5'-phosphoribitylamino)uracil + NADP+  (cytosol)